Riboflavin metabolism in an organism or community that the file does not name
Subsystem of allOutput (diCenzo-GC/Rhizobium_review_article), a genome-scale metabolic model of an organism or community that the file does not name. It holds 9 reactions and 8 genes.
The model file names no subsystems; reactions are grouped by the subsystem or pathway that their identifiers have in BiGG, VMH, KEGG or MetaCyc, so a group may be only a fragment of its pathway.

1. GTP cyclohydrolase II, EC 3.5.4.25
   3 H2O + GTP => PPi + Formate + H+ + 2,5-Diamino-6-(5'-phosphoribosylamino)-4-pyrimidineone  (cytosol)
   Genes: smc00008 or UnknownC
   Note: PROTEIN_ASSOCIATION:(RibBA or UnknownC);KEGG_RID:R00425;PROTEIN_CLASS:3.5.4.25;SUPPORT_LEVEL:Experimental but incomplete;REFERENCES:Yang et al 2002; Yurgel et al 2014;Experimental evidence is consistent with RibBA performing this reaction (Yang et al 2002, Yurgel et al 2014).  However, there appears to be another enzyme capable of complementing for the deletion of ribBA as such a mutant is not a riboflavin auxotroph (Yurgel et al 2014).

2. Diaminohydroxyphosphoribosylaminopyrimidine deaminase, EC 3.5.4.26
   H2O + H+ + 2,5-Diamino-6-(5'-phosphoribosylamino)-4-pyrimidineone => NH3 + 5-Amino-6--5-phosphoribosylaminouracil  (cytosol)
   Genes: smc01772
   Note: PROTEIN_ASSOCIATION:RibD;KEGG_RID:R03459;PROTEIN_CLASS:3.5.4.26;SUPPORT_LEVEL:Experimental;REFERENCES:This study

3. 5-amino-6-(5-phosphoribosylamino)uracil reductase, EC 1.1.1.193
   NADP + 5-Amino-6--5-phosphoribitylaminouracil <=> NADPH + H+ + 5-Amino-6--5-phosphoribosylaminouracil  (cytosol)
   Genes: smc01772
   Note: PROTEIN_ASSOCIATION:RibD;KEGG_RID:R03458;PROTEIN_CLASS:1.1.1.193;SUPPORT_LEVEL:Experimental;REFERENCES:This study

4. 5-amino-6-(5-phospho-D-ribitylamino)uracil phosphatase, EC 3.1.3.-, 3.1.3.104
   H2O + 5-Amino-6--5-phosphoribitylaminouracil => Phosphate + H+ + 4--1-D-Ribitylamino-5-aminouracil  (cytosol)
   Genes: UnknownC
   Note: PROTEIN_ASSOCIATION:UnknownC;KEGG_RID:R07280;PROTEIN_CLASS:3.1.3.104;SUPPORT_LEVEL:;REFERENCES:;The enzyme performing this reaction in S. meliloti has not been identified to the best of our knowledge

5. 6,7-dimethyl-8-ribityllumazine synthase, EC 2.5.1.78
   4--1-D-Ribitylamino-5-aminouracil + 3-4-dihydroxy-2-butanone4-phosphate <=> 2 H2O + Phosphate + H+ + 6-7-Dimethyl-8--1-D-ribityllumazine  (cytosol)
   Genes: smc01609 or smc01777
   Note: PROTEIN_ASSOCIATION:(RibH2 or RibH1);KEGG_RID:R04457;PROTEIN_CLASS:2.5.1.9;SUPPORT_LEVEL:Predicted;REFERENCES:;Neither RibH1 or RibH2 appeared essential for riboflavin biosynthesis in this TnSeq data, and so it is likely both are functional.

6. Riboflavin synthase, EC 2.5.1.9
   2 6-7-Dimethyl-8--1-D-ribityllumazine => Riboflavin + 4--1-D-Ribitylamino-5-aminouracil  (cytosol)
   Genes: smc01773 or UnknownAB
   Note: PROTEIN_ASSOCIATION:(RibE or UnknownAB);KEGG_RID:R00066;PROTEIN_CLASS:2.5.1.9;SUPPORT_LEVEL:Experimental but incomplete;REFERENCES:Yang et al 2002; This study;The ribE gene appear non-essential unless pSymA and pSymB were absent in this TnSeq study.  This is both consistent with RibE having the annotated function, and with an unidentified enzyme on pSymA or pSymB possibly bypassing the need for RibE.

7. Riboflavin kinase, EC 2.7.1.26
   ATP + Riboflavin <=> ADP + FMN  (cytosol)
   Genes: smc00909
   Note: PROTEIN_ASSOCIATION:RibF;KEGG_RID:R00549;PROTEIN_CLASS:2.7.1.26;SUPPORT_LEVEL:Experimental;REFERENCES:This study

8. FMN adenylyltransferase, EC 2.7.7.2
   ATP + FMN => PPi + FAD  (cytosol)
   Genes: smc00909
   Note: PROTEIN_ASSOCIATION:RibF;KEGG_RID:R00161;PROTEIN_CLASS:2.7.7.2;SUPPORT_LEVEL:Experimental;REFERENCES:This study

9. 3,4-Dihydroxy-2-butanone 4-phosphate synthase, EC 4.1.99.12
   D-Ribulose5-phosphate => Formate + H+ + 3-4-dihydroxy-2-butanone4-phosphate  (cytosol)
   Genes: smc00008 or UnknownC
   Note: PROTEIN_ASSOCIATION:(RibBA or UnknownC);KEGG_RID:R07281;PROTEIN_CLASS:4.1.99.12;SUPPORT_LEVEL:Experimental but incomplete;REFERENCES:Yang et al 2002; Yurgel et al 2014;Experimental evidence is consistent with RibBA performing this reaction (Yang et al 2002, Yurgel et al 2014).  However,there appears to be another enzyme capable of complementing for the deletion of ribBA as such a mutant is not a riboflavin auxotroph (Yurgel et al 2014).

Genes: smc00008, UnknownC, smc01772, smc01609, smc01777, smc01773, UnknownAB, smc00909